A KEGG organism pathway
Organism: Citrobacter portucalensis (Prokaryotes > Bacteria > Enterobacteria > Citrobacter)
Projected from a reference pathway through KEGG orthologs, so not all of it need apply to this organism.

Reaction sequence 1
1. Pyruvate => (S)-2-Acetolactate. (S)-2-Acetolactate + CO2 <=> 2 Pyruvate (R00226, EC 2.2.1.6). Catalysed by acetolactate synthase I/II/III large subunit: ilvI (FOB25_07245), FOB25_11145, ilvB (FOB25_11540); acetolactate synthase I/III small subunit: ilvN (FOB25_07240), ilvN (FOB25_11545); acetolactate synthase II small subunit: ilvM (FOB25_11140).
2. (S)-2-Acetolactate <=> 3-Hydroxy-3-methyl-2-oxobutanoic acid (R05071, EC 1.1.1.86). Catalysed by ketol-acid reductoisomerase: ilvC (FOB25_11110).
3. 3-Hydroxy-3-methyl-2-oxobutanoic acid => (R)-2,3-Dihydroxy-3-methylbutanoate. (R)-2,3-Dihydroxy-3-methylbutanoate + NADP+ <=> 3-Hydroxy-3-methyl-2-oxobutanoic acid + NADPH + H+ (R04440, EC 1.1.1.86). Catalysed by ketol-acid reductoisomerase: ilvC.
Alternative to steps 2-3: (S)-2-Acetolactate => (R)-2,3-Dihydroxy-3-methylbutanoate. (R)-2,3-Dihydroxy-3-methylbutanoate + NADP+ <=> (S)-2-Acetolactate + NADPH + H+ (R04439, EC 1.1.1.86). Catalysed by ketol-acid reductoisomerase: ilvC.
4. (R)-2,3-Dihydroxy-3-methylbutanoate => 3-Methyl-2-oxobutanoic acid. (R)-2,3-Dihydroxy-3-methylbutanoate <=> 3-Methyl-2-oxobutanoic acid + H2O (R04441, EC 4.2.1.9). Catalysed by dihydroxy-acid dehydratase: ilvD (FOB25_11130).
5. 3-Methyl-2-oxobutanoic acid <=> L-Valine. L-Valine + 2-Oxoglutarate <=> 3-Methyl-2-oxobutanoic acid + L-Glutamate (R01214, EC 2.6.1.42). Catalysed by branched-chain amino acid aminotransferase: FOB25_11135.
6. New starting compound: 2-Oxobutanoate => (S)-2-Aceto-2-hydroxybutanoate. Pyruvate + 2-Oxobutanoate <=> (S)-2-Aceto-2-hydroxybutanoate + CO2 (R08648, EC 2.2.1.6). Catalysed by acetolactate synthase I/II/III large subunit: ilvI, FOB25_11145, ilvB; acetolactate synthase I/III small subunit: ilvN; acetolactate synthase II small subunit: ilvM.
7. (S)-2-Aceto-2-hydroxybutanoate <=> (R)-3-Hydroxy-3-methyl-2-oxopentanoate (R05069, EC 1.1.1.86). Catalysed by ketol-acid reductoisomerase: ilvC.
8. (R)-3-Hydroxy-3-methyl-2-oxopentanoate => (R)-2,3-Dihydroxy-3-methylpentanoate. (R)-2,3-Dihydroxy-3-methylpentanoate + NADP+ <=> (R)-3-Hydroxy-3-methyl-2-oxopentanoate + NADPH + H+ (R05068, EC 1.1.1.86). Catalysed by ketol-acid reductoisomerase: ilvC.
9. (R)-2,3-Dihydroxy-3-methylpentanoate => (S)-3-Methyl-2-oxopentanoic acid. (R)-2,3-Dihydroxy-3-methylpentanoate <=> (S)-3-Methyl-2-oxopentanoic acid + H2O (R05070, EC 4.2.1.9). Catalysed by dihydroxy-acid dehydratase: ilvD.
10. (S)-3-Methyl-2-oxopentanoic acid <=> L-Isoleucine. L-Isoleucine + 2-Oxoglutarate <=> (S)-3-Methyl-2-oxopentanoic acid + L-Glutamate (R02199, EC 2.6.1.42). Catalysed by branched-chain amino acid aminotransferase: FOB25_11135.

Reaction sequence 2
1. L-Aspartate => 4-Phospho-L-aspartate. ATP + L-Aspartate <=> ADP + 4-Phospho-L-aspartate (R00480, EC 2.7.2.4). Catalysed by aspartate kinase: lysC (FOB25_09730), lysC (FOB25_22060); bifunctional aspartokinase / homoserine dehydrogenase 1: thrA (FOB25_07620); bifunctional aspartokinase / homoserine dehydrogenase 2: FOB25_10245.
2. 4-Phospho-L-aspartate => L-Aspartate 4-semialdehyde. L-Aspartate 4-semialdehyde + Orthophosphate + NADP+ <=> 4-Phospho-L-aspartate + NADPH + H+ (R02291, EC 1.2.1.11). Catalysed by aspartate-semialdehyde dehydrogenase: asd (FOB25_12885).
3. L-Aspartate 4-semialdehyde => (2S,4S)-4-Hydroxy-2,3,4,5-tetrahydrodipicolinate. L-Aspartate 4-semialdehyde + Pyruvate <=> (2S,4S)-4-Hydroxy-2,3,4,5-tetrahydrodipicolinate + H2O (R10147, EC 4.3.3.7). Catalysed by 4-hydroxy-tetrahydrodipicolinate synthase: dapA (FOB25_18070).
4. (2S,4S)-4-Hydroxy-2,3,4,5-tetrahydrodipicolinate => 2,3,4,5-Tetrahydrodipicolinate. 2,3,4,5-Tetrahydrodipicolinate + NAD+ + H2O <=> (2S,4S)-4-Hydroxy-2,3,4,5-tetrahydrodipicolinate + NADH + H+ (R04198, EC 1.17.1.8). Catalysed by 4-hydroxy-tetrahydrodipicolinate reductase: dapB (FOB25_07490). Alternatively: 2,3,4,5-Tetrahydrodipicolinate + NADP+ + H2O <=> (2S,4S)-4-Hydroxy-2,3,4,5-tetrahydrodipicolinate + NADPH + H+ (R04199, EC 1.17.1.8). Catalysed by 4-hydroxy-tetrahydrodipicolinate reductase: dapB.
5. 2,3,4,5-Tetrahydrodipicolinate => N-Succinyl-2-L-amino-6-oxoheptanedioate. Succinyl-CoA + 2,3,4,5-Tetrahydrodipicolinate + H2O <=> CoA + N-Succinyl-2-L-amino-6-oxoheptanedioate (R04365, EC 2.3.1.117). Catalysed by 2,3,4,5-tetrahydropyridine-2,6-dicarboxylate N-succinyltransferase: dapD (FOB25_06760).
6. N-Succinyl-2-L-amino-6-oxoheptanedioate => N-Succinyl-LL-2,6-diaminoheptanedioate. N-Succinyl-LL-2,6-diaminoheptanedioate + 2-Oxoglutarate <=> N-Succinyl-2-L-amino-6-oxoheptanedioate + L-Glutamate (R04475, EC 2.6.1.17). Catalysed by acetylornithine/N-succinyldiaminopimelate aminotransferase: FOB25_13180.
7. N-Succinyl-LL-2,6-diaminoheptanedioate => LL-2,6-Diaminoheptanedioate. N-Succinyl-LL-2,6-diaminoheptanedioate + H2O <=> Succinate + LL-2,6-Diaminoheptanedioate (R02734, EC 3.5.1.18). Catalysed by succinyl-diaminopimelate desuccinylase: dapE (FOB25_18105).
8. LL-2,6-Diaminoheptanedioate <=> meso-2,6-Diaminoheptanedioate (R02735, EC 5.1.1.7). Catalysed by diaminopimelate epimerase: dapF (FOB25_10950).
9. meso-2,6-Diaminoheptanedioate => L-Lysine. meso-2,6-Diaminoheptanedioate <=> L-Lysine + CO2 (R00451, EC 4.1.1.20). Catalysed by diaminopimelate decarboxylase: lysA (FOB25_15980).

Reaction sequence 3 (genes listed for only part of it)
1. L-Aspartate => 4-Phospho-L-aspartate. Reaction R00480 (lysC, thrA, FOB25_10245), as in step 1 of reaction sequence 2.
2. 4-Phospho-L-aspartate => L-Aspartate 4-semialdehyde. Reaction R02291 (asd), as in step 2 of reaction sequence 2.
3. L-Aspartate 4-semialdehyde => L-Homoserine. L-Homoserine + NAD+ <=> L-Aspartate 4-semialdehyde + NADH + H+ (R01773, EC 1.1.1.3). Catalysed by bifunctional aspartokinase / homoserine dehydrogenase 1: thrA; bifunctional aspartokinase / homoserine dehydrogenase 2: FOB25_10245. Alternatively: L-Homoserine + NADP+ <=> L-Aspartate 4-semialdehyde + NADPH + H+ (R01775, EC 1.1.1.3). Catalysed by bifunctional aspartokinase / homoserine dehydrogenase 1: thrA; bifunctional aspartokinase / homoserine dehydrogenase 2: FOB25_10245.
4. L-Homoserine => O-Succinyl-L-homoserine. Succinyl-CoA + L-Homoserine <=> CoA + O-Succinyl-L-homoserine (R01777, EC 2.3.1.46). Catalysed by homoserine O-succinyltransferase/O-acetyltransferase: metA (FOB25_09875).
5. O-Succinyl-L-homoserine => L-Cystathionine. O-Succinyl-L-homoserine + L-Cysteine <=> L-Cystathionine + Succinate (R03260, EC 2.5.1.48). Catalysed by cystathionine gamma-synthase: metB (FOB25_10250).
6. From the product of step 3: L-Homoserine => O-Phospho-L-homoserine. ATP + L-Homoserine <=> ADP + O-Phospho-L-homoserine (R01771, EC 2.7.1.39). Catalysed by homoserine kinase: thrB (FOB25_07615).
7. O-Phospho-L-homoserine => L-Cystathionine. Reaction R13363. No gene is listed for this step.
8. L-Cystathionine => L-Homocysteine. L-Cystathionine + H2O <=> L-Homocysteine + Ammonia + Pyruvate (R01286, EC 4.4.1.13). Catalysed by cysteine-S-conjugate beta-lyase: metC (FOB25_07970), metC (FOB25_15135); cysteine-S-conjugate beta-lyase: FOB25_00400, FOB25_06335, FOB25_17105.
9. L-Homocysteine => L-Methionine. 5-Methyltetrahydrofolate + L-Homocysteine <=> Tetrahydrofolate + L-Methionine (R00946, EC 2.1.1.13). Catalysed by 5-methyltetrahydrofolate--homocysteine methyltransferase: metH (FOB25_09850). Alternatively: 5-Methyltetrahydropteroyltri-L-glutamate + L-Homocysteine <=> Tetrahydropteroyltri-L-glutamate + L-Methionine (R04405, EC 2.1.1.14). Catalysed by 5-methyltetrahydropteroyltriglutamate--homocysteine methyltransferase: metE (FOB25_10865).

Reaction sequence 4
1. 5-Phospho-alpha-D-ribose 1-diphosphate => 1-(5-Phospho-D-ribosyl)-ATP. 1-(5-Phospho-D-ribosyl)-ATP + Diphosphate <=> ATP + 5-Phospho-alpha-D-ribose 1-diphosphate (R01071, EC 2.4.2.17). Catalysed by ATP phosphoribosyltransferase: hisG (FOB25_20365).
2. 1-(5-Phospho-D-ribosyl)-ATP => Phosphoribosyl-AMP. 1-(5-Phospho-D-ribosyl)-ATP + H2O <=> Phosphoribosyl-AMP + Diphosphate (R04035, EC 3.6.1.31). Catalysed by phosphoribosyl-AMP cyclohydrolase / phosphoribosyl-ATP pyrophosphohydrolase: FOB25_20330.
3. Phosphoribosyl-AMP => 5-(5-Phospho-D-ribosylaminoformimino)-1-(5-phosphoribosyl)-imidazole-4-carboxamide. Phosphoribosyl-AMP + H2O <=> 5-(5-Phospho-D-ribosylaminoformimino)-1-(5-phosphoribosyl)-imidazole-4-carboxamide (R04037, EC 3.5.4.19). Catalysed by phosphoribosyl-AMP cyclohydrolase / phosphoribosyl-ATP pyrophosphohydrolase: FOB25_20330.
4. 5-(5-Phospho-D-ribosylaminoformimino)-1-(5-phosphoribosyl)-imidazole-4-carboxamide <=> N-(5'-Phospho-D-1'-ribulosylformimino)-5-amino-1-(5''-phospho-D-ribosyl)-4-imidazolecarboxamide (R04640, EC 5.3.1.16). Catalysed by phosphoribosylformimino-5-aminoimidazole carboxamide ribotide isomerase: hisA (FOB25_20340).
5. N-(5'-Phospho-D-1'-ribulosylformimino)-5-amino-1-(5''-phospho-D-ribosyl)-4-imidazolecarboxamide => D-erythro-1-(Imidazol-4-yl)glycerol 3-phosphate. N-(5'-Phospho-D-1'-ribulosylformimino)-5-amino-1-(5''-phospho-D-ribosyl)-4-imidazolecarboxamide + L-Glutamine <=> D-erythro-1-(Imidazol-4-yl)glycerol 3-phosphate + 1-(5'-Phosphoribosyl)-5-amino-4-imidazolecarboxamide + L-Glutamate (R04558, EC 4.3.2.10). Catalysed by imidazole glycerol-phosphate synthase subunit HisF: hisF (FOB25_20335); imidazole glycerol-phosphate synthase subunit HisH: hisH (FOB25_20345).
6. D-erythro-1-(Imidazol-4-yl)glycerol 3-phosphate => 3-(Imidazol-4-yl)-2-oxopropyl phosphate. D-erythro-1-(Imidazol-4-yl)glycerol 3-phosphate <=> 3-(Imidazol-4-yl)-2-oxopropyl phosphate + H2O (R03457, EC 4.2.1.19). Catalysed by imidazoleglycerol-phosphate dehydratase / histidinol-phosphatase: hisB (FOB25_20350).
7. 3-(Imidazol-4-yl)-2-oxopropyl phosphate => L-Histidinol phosphate. L-Histidinol phosphate + 2-Oxoglutarate <=> 3-(Imidazol-4-yl)-2-oxopropyl phosphate + L-Glutamate (R03243, EC 2.6.1.9). Catalysed by histidinol-phosphate aminotransferase: hisC (FOB25_20355).
8. L-Histidinol phosphate => L-Histidinol. L-Histidinol phosphate + H2O <=> L-Histidinol + Orthophosphate (R03013, EC 3.1.3.15). Catalysed by imidazoleglycerol-phosphate dehydratase / histidinol-phosphatase: hisB.
9. L-Histidinol => L-Histidinal. L-Histidinol + NAD+ <=> L-Histidinal + NADH + H+ (R03012, EC 1.1.1.23). Catalysed by histidinol dehydrogenase: hisD (FOB25_20360).
10. L-Histidinal => L-Histidine. L-Histidinal + H2O + NAD+ <=> L-Histidine + NADH + H+ (R01163, EC 1.1.1.23). Catalysed by histidinol dehydrogenase: hisD.

Reaction sequence 5
1. Phosphoenolpyruvate + D-Erythrose 4-phosphate => 2-Dehydro-3-deoxy-D-arabino-heptonate 7-phosphate. Phosphoenolpyruvate + D-Erythrose 4-phosphate + H2O <=> 2-Dehydro-3-deoxy-D-arabino-heptonate 7-phosphate + Orthophosphate (R01826, EC 2.5.1.54). Catalysed by 3-deoxy-7-phosphoheptulonate synthase: aroH (FOB25_01170), aroG (FOB25_03895), aroF (FOB25_17455).
2. 2-Dehydro-3-deoxy-D-arabino-heptonate 7-phosphate => 3-Dehydroquinate. 2-Dehydro-3-deoxy-D-arabino-heptonate 7-phosphate <=> 3-Dehydroquinate + Orthophosphate (R03083, EC 4.2.3.4). Catalysed by 3-dehydroquinate synthase: aroB (FOB25_13095).
3. 3-Dehydroquinate => 3-Dehydroshikimate. 3-Dehydroquinate <=> 3-Dehydroshikimate + H2O (R03084, EC 4.2.1.10). Catalysed by 3-dehydroquinate dehydratase I: aroD (FOB25_01115).
4. 3-Dehydroshikimate => Shikimate. Shikimate + NADP+ <=> 3-Dehydroshikimate + NADPH + H+ (R02413, EC 1.1.1.25). Catalysed by shikimate dehydrogenase: aroE (FOB25_13565).
5. Shikimate => Shikimate 3-phosphate. ATP + Shikimate <=> ADP + Shikimate 3-phosphate (R02412, EC 2.7.1.71). Catalysed by shikimate kinase: aroL (FOB25_05885), aroK (FOB25_13090).
6. Shikimate 3-phosphate => 5-O-(1-Carboxyvinyl)-3-phosphoshikimate. Phosphoenolpyruvate + Shikimate 3-phosphate <=> Orthophosphate + 5-O-(1-Carboxyvinyl)-3-phosphoshikimate (R03460, EC 2.5.1.19). Catalysed by 3-phosphoshikimate 1-carboxyvinyltransferase: aroA (FOB25_03205).
7. 5-O-(1-Carboxyvinyl)-3-phosphoshikimate => Chorismate. 5-O-(1-Carboxyvinyl)-3-phosphoshikimate <=> Chorismate + Orthophosphate (R01714, EC 4.2.3.5). Catalysed by chorismate synthase: aroC (FOB25_18645).

Reaction sequence 6
1. Chorismate => Anthranilate. Chorismate + Ammonia <=> Anthranilate + Pyruvate + H2O (R00985, EC 4.1.3.27). Catalysed by anthranilate synthase component I: FOB25_22410; anthranilate synthase/phosphoribosyltransferase: trpD (FOB25_22405). Alternatively: Chorismate + L-Glutamine <=> Anthranilate + Pyruvate + L-Glutamate (R00986, EC 4.1.3.27). Catalysed by anthranilate synthase component I: FOB25_22410; anthranilate synthase/phosphoribosyltransferase: trpD.
2. Anthranilate => N-(5-Phospho-D-ribosyl)anthranilate. N-(5-Phospho-D-ribosyl)anthranilate + Diphosphate <=> Anthranilate + 5-Phospho-alpha-D-ribose 1-diphosphate (R01073, EC 2.4.2.18). Catalysed by anthranilate synthase/phosphoribosyltransferase: trpD.
3. N-(5-Phospho-D-ribosyl)anthranilate <=> 1-(2-Carboxyphenylamino)-1-deoxy-D-ribulose 5-phosphate (R03509, EC 5.3.1.24). Catalysed by indole-3-glycerol phosphate synthase / phosphoribosylanthranilate isomerase: trpCF (FOB25_22400).
4. 1-(2-Carboxyphenylamino)-1-deoxy-D-ribulose 5-phosphate => Indoleglycerol phosphate. 1-(2-Carboxyphenylamino)-1-deoxy-D-ribulose 5-phosphate <=> Indoleglycerol phosphate + CO2 + H2O (R03508, EC 4.1.1.48). Catalysed by indole-3-glycerol phosphate synthase / phosphoribosylanthranilate isomerase: trpCF.
5. Indoleglycerol phosphate => L-Tryptophan. L-Serine + Indoleglycerol phosphate <=> L-Tryptophan + D-Glyceraldehyde 3-phosphate + H2O (R02722, EC 4.2.1.20). Catalysed by tryptophan synthase alpha chain: trpA (FOB25_22390); tryptophan synthase beta chain: trpB (FOB25_22395).

Reaction sequence 7
1. Glycerone phosphate <=> D-Glyceraldehyde 3-phosphate. D-Glyceraldehyde 3-phosphate <=> Glycerone phosphate (R01015, EC 5.3.1.1). Catalysed by triosephosphate isomerase (TIM): tpiA (FOB25_10380).
2. D-Glyceraldehyde 3-phosphate <=> 3-Phospho-D-glyceroyl phosphate. D-Glyceraldehyde 3-phosphate + Orthophosphate + NAD+ <=> 3-Phospho-D-glyceroyl phosphate + NADH + H+ (R01061, EC 1.2.1.12). Catalysed by glyceraldehyde 3-phosphate dehydrogenase (phosphorylating): gapA (FOB25_01575), gap (FOB25_22895).
3. 3-Phospho-D-glyceroyl phosphate <=> 3-Phospho-D-glycerate. ATP + 3-Phospho-D-glycerate <=> ADP + 3-Phospho-D-glyceroyl phosphate (R01512, EC 2.7.2.3). Catalysed by phosphoglycerate kinase: FOB25_15595.
4. 3-Phospho-D-glycerate <=> 2-Phospho-D-glycerate. 2-Phospho-D-glycerate <=> 3-Phospho-D-glycerate (R01518, EC 5.4.2.11, 5.4.2.12). Catalysed by 2,3-bisphosphoglycerate-dependent phosphoglycerate mutase: gpmA (FOB25_03890); 2,3-bisphosphoglycerate-independent phosphoglycerate mutase: gpmM (FOB25_12010); 2,3-bisphosphoglycerate-dependent phosphoglycerate mutase: gpmB (FOB25_07670).
5. 2-Phospho-D-glycerate <=> Phosphoenolpyruvate. 2-Phospho-D-glycerate <=> Phosphoenolpyruvate + H2O (R00658, EC 4.2.1.11). Catalysed by enolase 1/2/3: FOB25_16295.
6. Phosphoenolpyruvate => Pyruvate. ATP + Pyruvate <=> ADP + Phosphoenolpyruvate (R00200, EC 2.7.1.40). Catalysed by pyruvate kinase: pykF (FOB25_00980), pyk (FOB25_21520).

Reaction sequence 8
1. L-Glutamate => N-Acetyl-L-glutamate. Acetyl-CoA + L-Glutamate <=> CoA + N-Acetyl-L-glutamate (R00259, EC 2.3.1.1). Catalysed by amino-acid N-acetyltransferase: FOB25_16095.
2. N-Acetyl-L-glutamate => N-Acetyl-L-glutamate 5-phosphate. ATP + N-Acetyl-L-glutamate <=> ADP + N-Acetyl-L-glutamate 5-phosphate (R02649, EC 2.7.2.8). Catalysed by acetylglutamate kinase: argB (FOB25_10160).
3. N-Acetyl-L-glutamate 5-phosphate => N-Acetyl-L-glutamate 5-semialdehyde. N-Acetyl-L-glutamate 5-semialdehyde + Orthophosphate + NADP+ <=> N-Acetyl-L-glutamate 5-phosphate + NADPH + H+ (R03443, EC 1.2.1.38). Catalysed by N-acetyl-gamma-glutamyl-phosphate reductase: argC (FOB25_10165).
4. N-Acetyl-L-glutamate 5-semialdehyde => N-Acetylornithine. N-Acetylornithine + 2-Oxoglutarate <=> N-Acetyl-L-glutamate 5-semialdehyde + L-Glutamate (R02283, EC 2.6.1.11). Catalysed by acetylornithine/N-succinyldiaminopimelate aminotransferase: FOB25_13180.
5. N-Acetylornithine => L-Ornithine. N-Acetylornithine + H2O <=> Acetate + L-Ornithine (R00669, EC 3.5.1.16). Catalysed by acetylornithine deacetylase: argE (FOB25_10170).

Reaction sequence 9
1. D-Fructose 6-phosphate + D-Glyceraldehyde 3-phosphate <=> D-Erythrose 4-phosphate + D-Xylulose 5-phosphate (R01067, EC 2.2.1.1). Catalysed by transketolase: FOB25_04860, FOB25_04865, tkt (FOB25_15585), tkt (FOB25_18145).
2. D-Erythrose 4-phosphate + D-Fructose 6-phosphate <=> Sedoheptulose 7-phosphate + D-Glyceraldehyde 3-phosphate. Sedoheptulose 7-phosphate + D-Glyceraldehyde 3-phosphate <=> D-Erythrose 4-phosphate + D-Fructose 6-phosphate (R08575, EC 2.2.1.2). Catalysed by transaldolase: tal (FOB25_07595).
3. Sedoheptulose 7-phosphate + D-Glyceraldehyde 3-phosphate <=> D-Ribose 5-phosphate + D-Xylulose 5-phosphate (R01641, EC 2.2.1.1). Catalysed by transketolase: FOB25_04860, FOB25_04865, tkt.
4. D-Xylulose 5-phosphate <=> D-Ribulose 5-phosphate. D-Ribulose 5-phosphate <=> D-Xylulose 5-phosphate (R01529, EC 5.1.3.1). Catalysed by ribulose-phosphate 3-epimerase: FOB25_13110.
5. D-Ribulose 5-phosphate <=> D-Ribose 5-phosphate. D-Ribose 5-phosphate <=> D-Ribulose 5-phosphate (R01056, EC 5.3.1.6). Catalysed by ribose 5-phosphate isomerase A: rpiA (FOB25_15680).

Reaction sequence 10
1. 3-Phospho-D-glycerate <=> 3-Phosphonooxypyruvate. 3-Phospho-D-glycerate + NAD+ <=> 3-Phosphonooxypyruvate + NADH + H+ (R01513, EC 1.1.1.95). Catalysed by D-3-phosphoglycerate dehydrogenase / 2-oxoglutarate reductase: serA (FOB25_15685).
2. 3-Phosphonooxypyruvate <=> O-Phospho-L-serine. O-Phospho-L-serine + 2-Oxoglutarate <=> 3-Phosphonooxypyruvate + L-Glutamate (R04173, EC 2.6.1.52). Catalysed by phosphoserine aminotransferase: serC (FOB25_03210).
3. O-Phospho-L-serine => L-Serine. O-Phospho-L-serine + H2O <=> L-Serine + Orthophosphate (R00582, EC 3.1.3.3). Catalysed by phosphoserine phosphatase: FOB25_07705.

Reaction sequence 11
1. Chorismate <=> Prephenate (R01715, EC 5.4.99.5). Catalysed by chorismate mutase / prephenate dehydratase: pheA (FOB25_17465); chorismate mutase / prephenate dehydrogenase: tyrA (FOB25_17460).
2. Prephenate => Phenylpyruvate. Prephenate <=> Phenylpyruvate + H2O + CO2 (R01373, EC 4.2.1.51). Catalysed by chorismate mutase / prephenate dehydratase: pheA.
3. Phenylpyruvate => L-Phenylalanine. L-Phenylalanine + 2-Oxoglutarate <=> Phenylpyruvate + L-Glutamate (R00694, EC 2.6.1.1, 2.6.1.57, 2.6.1.9). Catalysed by aspartate aminotransferase: FOB25_03105; histidinol-phosphate aminotransferase: hisC; aromatic-amino-acid transaminase: FOB25_09585.

Reaction sequence 12
1. Chorismate => Prephenate. Reaction R01715 (pheA, tyrA), as in step 1 of reaction sequence 11.
2. Prephenate => 3-(4-Hydroxyphenyl)pyruvate. Prephenate + NAD+ <=> 3-(4-Hydroxyphenyl)pyruvate + CO2 + NADH + H+ (R01728, EC 1.3.1.12). Catalysed by chorismate mutase / prephenate dehydrogenase: tyrA.
3. 3-(4-Hydroxyphenyl)pyruvate => L-Tyrosine. L-Tyrosine + 2-Oxoglutarate <=> 3-(4-Hydroxyphenyl)pyruvate + L-Glutamate (R00734, EC 2.6.1.1, 2.6.1.57, 2.6.1.9). Catalysed by aspartate aminotransferase: FOB25_03105; histidinol-phosphate aminotransferase: hisC; aromatic-amino-acid transaminase: FOB25_09585.

Reaction sequence 13
1. Oxaloacetate + Acetyl-CoA => Citrate. Citrate + CoA <=> Acetyl-CoA + H2O + Oxaloacetate (R00351, EC 2.3.3.1, 2.3.3.5). Catalysed by citrate synthase: FOB25_04145; 2-methylcitrate synthase: prpC (FOB25_06130).
2. Citrate => Isocitrate. Citrate <=> cis-Aconitate + H2O (R01325, EC 4.2.1.3). Catalysed by aconitate hydratase: acnA (FOB25_22470); aconitate hydratase 2 / 2-methylisocitrate dehydratase: acnB (FOB25_07025). Then: Isocitrate <=> cis-Aconitate + H2O (R01900, EC 4.2.1.3). Catalysed by aconitate hydratase: acnA; aconitate hydratase 2 / 2-methylisocitrate dehydratase: acnB. Alternatively: Citrate <=> Isocitrate (R01324, EC 4.2.1.3). Catalysed by aconitate hydratase: acnA; aconitate hydratase 2 / 2-methylisocitrate dehydratase: acnB.
3. Isocitrate => 2-Oxoglutarate. Isocitrate + NADP+ <=> Oxalosuccinate + NADPH + H+ (R01899, EC 1.1.1.42). Catalysed by isocitrate dehydrogenase: FOB25_01775. Then: Oxalosuccinate <=> 2-Oxoglutarate + CO2 (R00268, EC 1.1.1.42). Catalysed by isocitrate dehydrogenase: FOB25_01775. Alternatively: Isocitrate + NADP+ <=> 2-Oxoglutarate + CO2 + NADPH + H+ (R00267, EC 1.1.1.42). Catalysed by isocitrate dehydrogenase: FOB25_01775.

Reaction sequence 14
1. L-Glutamate => L-Glutamyl 5-phosphate. ATP + L-Glutamate <=> ADP + L-Glutamyl 5-phosphate (R00239, EC 2.7.2.11). Catalysed by glutamate 5-kinase: proB (FOB25_06390).
2. L-Glutamyl 5-phosphate => L-Glutamate 5-semialdehyde. L-Glutamate 5-semialdehyde + Orthophosphate + NADP+ <=> L-Glutamyl 5-phosphate + NADPH + H+ (R03313, EC 1.2.1.41). Catalysed by glutamate-5-semialdehyde dehydrogenase: proA (FOB25_06385).
3. L-Glutamate 5-semialdehyde => (S)-1-Pyrroline-5-carboxylate. L-Glutamate 5-semialdehyde <=> (S)-1-Pyrroline-5-carboxylate + H2O (R03314). Non-enzymatic.
4. (S)-1-Pyrroline-5-carboxylate => L-Proline. L-Proline + NADP+ <=> (S)-1-Pyrroline-5-carboxylate + NADPH + H+ (R01251, EC 1.5.1.2). Catalysed by pyrroline-5-carboxylate reductase: proC (FOB25_05895).

Reaction sequence 15
1. Carbamoyl phosphate + L-Ornithine => L-Citrulline. Carbamoyl phosphate + L-Ornithine <=> Orthophosphate + L-Citrulline (R01398, EC 2.1.3.3). Catalysed by ornithine carbamoyltransferase: argF (FOB25_08505).
2. L-Citrulline + L-Aspartate => N-(L-Arginino)succinate. ATP + L-Citrulline + L-Aspartate <=> AMP + Diphosphate + N-(L-Arginino)succinate (R01954, EC 6.3.4.5). Catalysed by argininosuccinate synthase: argG (FOB25_14100).
3. N-(L-Arginino)succinate => L-Arginine + Fumarate. N-(L-Arginino)succinate <=> Fumarate + L-Arginine (R01086, EC 4.3.2.1). Catalysed by argininosuccinate lyase: argH (FOB25_10155).

Reaction sequence 16
1. L-Serine => O-Acetyl-L-serine. L-Serine + Acetyl-CoA <=> O-Acetyl-L-serine + CoA (R00586, EC 2.3.1.30). Catalysed by serine O-acetyltransferase: cysE (FOB25_12035).
2. O-Acetyl-L-serine + Hydrogen sulfide => L-Cysteine. O-Acetyl-L-serine + Hydrogen sulfide <=> L-Cysteine + Acetate (R00897, EC 2.5.1.47). Catalysed by cysteine synthase: FOB25_05530, cysK (FOB25_18365).

Reaction sequence 17 (genes listed for only part of it)
1. Pyruvate => (R)-2-Methylmalate. Reaction R07399. No gene is listed for this step.
2. (R)-2-Methylmalate => 2-Methylmaleate. (R)-2-Methylmalate <=> 2-Methylmaleate + H2O (R03896, EC 4.2.1.35). Catalysed by 3-isopropylmalate/(R)-2-methylmalate dehydratase large subunit: leuC (FOB25_07270); 3-isopropylmalate/(R)-2-methylmalate dehydratase small subunit: leuD (FOB25_07275).
3. 2-Methylmaleate => D-erythro-3-Methylmalate. 2-Methylmaleate + H2O <=> D-erythro-3-Methylmalate (R03898, EC 4.2.1.35). Catalysed by 3-isopropylmalate/(R)-2-methylmalate dehydratase large subunit: leuC; 3-isopropylmalate/(R)-2-methylmalate dehydratase small subunit: leuD.
4. D-erythro-3-Methylmalate => 2-Oxobutanoate. 2-Oxobutanoate + CO2 + NADH + H+ <=> D-erythro-3-Methylmalate + NAD+ (R00994, EC 1.1.1.85). Catalysed by 3-isopropylmalate dehydrogenase: leuB (FOB25_07265).

Reaction sequence 18 (genes listed for only part of it)
1. L-Methionine => S-Adenosyl-L-methionine. Orthophosphate + Diphosphate + S-Adenosyl-L-methionine <=> ATP + L-Methionine + H2O (R00177, EC 2.5.1.6). Catalysed by S-adenosylmethionine synthetase: metK (FOB25_15550).
2. S-Adenosyl-L-methionine => S-Adenosyl-L-homocysteine. Reaction R10404. No gene is listed for this step.
3. S-Adenosyl-L-homocysteine => S-Ribosyl-L-homocysteine. S-Adenosyl-L-homocysteine + H2O <=> S-Ribosyl-L-homocysteine + Adenine (R00194, EC 3.2.2.9). Catalysed by adenosylhomocysteine nucleosidase: mtnN (FOB25_06785).
4. S-Ribosyl-L-homocysteine => L-Homocysteine. S-Ribosyl-L-homocysteine <=> (S)-4,5-Dihydroxypentane-2,3-dione + L-Homocysteine (R01291, EC 4.4.1.21). Catalysed by S-ribosylhomocysteine lyase: luxS (FOB25_16845).
5. L-Homocysteine => L-Cystathionine. Reaction R10305. No gene is listed for this step.
6. L-Cystathionine => L-Cysteine. Reaction R01001. No gene is listed for this step.

Reaction sequence 19 (genes listed for only part of it)
1. D-Ribulose 5-phosphate + Formaldehyde <=> D-arabino-Hex-3-ulose 6-phosphate. Reaction R05338. No gene is listed for this step.
2. D-arabino-Hex-3-ulose 6-phosphate <=> D-Fructose 6-phosphate. Reaction R05339. No gene is listed for this step.
3. D-Fructose 6-phosphate <=> D-Fructose 1,6-bisphosphate. ATP + D-Fructose 6-phosphate <=> ADP + D-Fructose 1,6-bisphosphate (R00756, EC 2.7.1.11). Catalysed by 6-phosphofructokinase 1: pfkA (FOB25_10405); 6-phosphofructokinase 2: pfkB (FOB25_01285).
4. D-Fructose 1,6-bisphosphate <=> D-Glyceraldehyde 3-phosphate. D-Fructose 1,6-bisphosphate <=> Glycerone phosphate + D-Glyceraldehyde 3-phosphate (R01068, EC 4.1.2.13). Catalysed by fructose-bisphosphate aldolase, class II: FOB25_09430, FOB25_11810, FOB25_11815, fbaA (FOB25_15600); fructose-bisphosphate aldolase, class I: fbaB (FOB25_19685).

Further reactions
N-Acetyl-L-citrulline => L-Citrulline. N-Acetyl-L-citrulline + H2O <=> Acetate + L-Citrulline (R09107, EC 3.5.1.16). Catalysed by acetylornithine deacetylase: argE.
L-Threonine => 2-Oxobutanoate. L-Threonine <=> 2-Oxobutanoate + Ammonia (R00996, EC 4.3.1.19). Catalysed by threonine dehydratase: ilvA (FOB25_11125), tdcB (FOB25_14310).
O-Phospho-L-homoserine => L-Threonine. O-Phospho-L-homoserine + H2O <=> L-Threonine + Orthophosphate (R01466, EC 4.2.3.1). Catalysed by threonine synthase: thrC (FOB25_07610).
Prephenate => L-Arogenate. Oxaloacetate + L-Arogenate <=> L-Aspartate + Prephenate (R01731, EC 2.6.1.57). Catalysed by aromatic-amino-acid transaminase: FOB25_09585.
L-Arogenate => L-Phenylalanine. L-Arogenate <=> L-Phenylalanine + H2O + CO2 (R00691, EC 4.2.1.51). Catalysed by chorismate mutase / prephenate dehydratase: pheA.
D-Ribose 5-phosphate => 5-Phospho-alpha-D-ribose 1-diphosphate. ATP + D-Ribose 5-phosphate <=> AMP + 5-Phospho-alpha-D-ribose 1-diphosphate (R01049, EC 2.7.6.1). Catalysed by ribose-phosphate pyrophosphokinase: FOB25_13220, FOB25_22080.
L-Aspartate 4-semialdehyde => L-2,4-Diaminobutanoate. L-Glutamate + L-Aspartate 4-semialdehyde <=> 2-Oxoglutarate + L-2,4-Diaminobutanoate (R06977, EC 2.6.1.76). Catalysed by diaminobutyrate-2-oxoglutarate transaminase: FOB25_22065.
3-Methyl-2-oxobutanoic acid => alpha-Isopropylmalate. alpha-Isopropylmalate + CoA <=> Acetyl-CoA + 3-Methyl-2-oxobutanoic acid + H2O (R01213, EC 2.3.3.13). Catalysed by 2-isopropylmalate synthase: leuA (FOB25_07260).
alpha-Isopropylmalate => (2R,3S)-3-Isopropylmalate. (2R,3S)-3-Isopropylmalate <=> alpha-Isopropylmalate (R10170, EC 4.2.1.33). Catalysed by 3-isopropylmalate/(R)-2-methylmalate dehydratase large subunit: leuC; 3-isopropylmalate/(R)-2-methylmalate dehydratase small subunit: leuD.
(2R,3S)-3-Isopropylmalate => 4-Methyl-2-oxopentanoate. (2R,3S)-3-Isopropylmalate + NAD+ <=> 4-Methyl-2-oxopentanoate + CO2 + NADH + H+ (R10052, EC 1.1.1.85). Catalysed by 3-isopropylmalate dehydrogenase: leuB.
L-Aspartate <=> Oxaloacetate. L-Aspartate + 2-Oxoglutarate <=> Oxaloacetate + L-Glutamate (R00355, EC 2.6.1.1). Catalysed by aspartate aminotransferase: FOB25_03105.
L-Aspartate => L-Asparagine. ATP + L-Aspartate + Ammonia <=> AMP + Diphosphate + L-Asparagine (R00483, EC 6.3.1.1). Catalysed by aspartate--ammonia ligase: asnA (FOB25_11255).
L-Aspartate => L-Asparagine. ATP + L-Aspartate + L-Glutamine + H2O <=> AMP + Diphosphate + L-Asparagine + L-Glutamate (R00578, EC 6.3.5.4). Catalysed by asparagine synthase (glutamine-hydrolysing): FOB25_04385.
L-Glutamate => L-Glutamine. ATP + L-Glutamate + Ammonia <=> ADP + Orthophosphate + L-Glutamine (R00253, EC 6.3.1.2). Catalysed by glutamine synthetase: FOB25_10655.
L-Glutamine => L-Glutamate. 2 L-Glutamate + NADP+ <=> L-Glutamine + 2-Oxoglutarate + NADPH + H+ (R00114, EC 1.4.1.13). Catalysed by glutamate synthase (NADPH) large chain: gltB (FOB25_13890); glutamate synthase (NADPH) small chain: FOB25_13885.
L-Threonine <=> Glycine. L-Threonine <=> Glycine + Acetaldehyde (R00751, EC 4.1.2.48). Catalysed by threonine aldolase: ltaE (FOB25_19755).
Glycine <=> L-Serine. 5,10-Methylenetetrahydrofolate + Glycine + H2O <=> Tetrahydrofolate + L-Serine (R00945, EC 2.1.2.1). Catalysed by glycine hydroxymethyltransferase: FOB25_17715.
L-Serine => Pyruvate. L-Serine <=> Pyruvate + Ammonia (R00220, EC 4.3.1.17, 4.3.1.19). Catalysed by L-serine dehydratase: tdcG (FOB25_14335), FOB25_16205, sdaA (FOB25_21730); threonine dehydratase: ilvA, tdcB.
2-Oxoglutarate <=> L-Glutamate. L-Alanine + 2-Oxoglutarate <=> Pyruvate + L-Glutamate (R00258, EC 2.6.1.2). Catalysed by alanine-synthesizing transaminase: FOB25_18840.
(S)-1-Pyrroline-5-carboxylate => L-Proline. L-Proline + NAD+ <=> (S)-1-Pyrroline-5-carboxylate + NADH + H+ (R01248, EC 1.5.1.2). Catalysed by pyrroline-5-carboxylate reductase: proC.
O-Phospho-L-serine => L-Cysteine. O-Phospho-L-serine + Hydrogen sulfide <=> L-Cysteine + Orthophosphate (R07274, EC 2.5.1.47). Catalysed by cysteine synthase: FOB25_05530, cysK.
O-Acetyl-L-serine => S-Sulfo-L-cysteine. O-Acetyl-L-serine + Thiosulfate <=> S-Sulfo-L-cysteine + Acetate (R03132, EC 2.5.1.144). Catalysed by S-sulfo-L-cysteine synthase (O-acetyl-L-serine-dependent): cysM (FOB25_18325).
L-Histidinol => L-Histidine. L-Histidinol + 2 NAD+ + H2O <=> L-Histidine + 2 NADH + 2 H+ (R01158, EC 1.1.1.23). Catalysed by histidinol dehydrogenase: hisD.
L-Leucine <=> 4-Methyl-2-oxopentanoate. L-Leucine + 2-Oxoglutarate <=> 4-Methyl-2-oxopentanoate + L-Glutamate (R01090, EC 2.6.1.42). Catalysed by branched-chain amino acid aminotransferase: FOB25_11135.

Name of this pathway: Biosynthesis of amino acids - Citrobacter portucalensis
KEGG pathway cpot01230
Class: Pathway map

This map presents a modular architecture of the biosynthesis pathways of twenty amino acids, which may be viewed as consisting of the core part and its extensions. The core part is the KEGG module for conversion of three-carbon compounds from glyceraldehyde-3P to pyruvate, together with the pathways around serine and glycine. This KEGG module is the most conserved one in the KEGG MODULE database and is found in almost all the completely sequenced genomes. The extensions are the pathways containing the reaction modules RM001, RM033, RM032, and RM002 for biosynthesis of branched-chain amino acids (left) and basic amino acids (bottom), and the pathways for biosynthesis of histidine and aromatic amino acids (top right). It is interesting to note that the so-called essential amino acids that cannot be synthesized in human and other organisms generally appear in these extensions. Furthermore, the bottom extension of basic amino acids appears to be most divergent containing multiple pathways for lysine biosynthesis and multiple gene sets for arginine biosynthesis.

Modules complete in this genome
Valine/isoleucine biosynthesis, pyruvate => valine / 2-oxobutanoate => isoleucine (M00019)
Serine biosynthesis, glycerate-3P => serine (M00020)
Cysteine biosynthesis, serine => cysteine (M00021)
Shikimate pathway, phosphoenolpyruvate + erythrose-4P => chorismate (M00022)
Tryptophan biosynthesis, chorismate => tryptophan (M00023)
Phenylalanine biosynthesis, chorismate => phenylpyruvate => phenylalanine (M00024)
Tyrosine biosynthesis, chorismate => HPP => tyrosine (M00025)
Histidine biosynthesis, PRPP => histidine (M00026)
Ornithine biosynthesis, glutamate => ornithine (M00028)
Citrate cycle, first carbon oxidation, oxaloacetate => 2-oxoglutarate (M00010)
Glycolysis, core module involving three-carbon compounds (M00002)
PRPP biosynthesis, ribose-5P => PRPP (M00005)
Pentose phosphate pathway, non-oxidative phase, fructose-6P => ribose-5P (M00007)
Proline biosynthesis, glutamate => proline (M00015)
Lysine biosynthesis, succinyl-DAP pathway, aspartate => lysine (M00016)
Methionine biosynthesis, aspartate => homoserine => methionine (M00017)
Threonine biosynthesis, aspartate => homoserine => threonine (M00018)
Isoleucine biosynthesis, threonine => 2-oxobutanoate => isoleucine (M00570)
Leucine biosynthesis, 2-oxoisovalerate => 2-oxoisocaproate (M00432)
Arginine biosynthesis, ornithine => arginine (M00844)
